One subsystem of AGORA2 Enterococcus faecium E1050, a genome-scale metabolic model of Enterococcus faecium E1050, version 2.01: 5 reactions and 9 genes.

1. 3-Hydroxy-L-Tyrosine Carboxy-Lyase, EC 4.1.1.28
   L-dopa + H+ -> CO2 + Dopamine  (cytosol)
   Genes: 1138889.3.309.peg or 1138889.3.374.peg
   MetaNetX MNXR94896

2. prephenate dehydrogenase, EC 1.3.1.12
   NAD+ + Prephenate -> 3-(4-hydroxyphenyl)pyruvate + CO2 + NADH  (cytosol)
   Genes: 1138889.3.1072_15.peg
   MetaNetX MNXR4402

3. Tyrosine Transaminase, EC 2.6.1.1, 2.6.1.5, 2.6.1.57, 2.6.1.9
   2-Oxoglutarate + L-tyrosine <-> 3-(4-hydroxyphenyl)pyruvate + L-glutamate  (cytosol)
   Genes: 1138889.3.2071_21.peg or 1138889.3.446_18.peg or 1138889.3.518_21.peg or 1138889.3.689_21.peg or 1138889.3.838_21.peg
   KEGG R00734; MetaNetX MNXR105000

4. PrephenateNADP+ oxidoreductase(decarboxylating), EC 1.3.1.13
   NADP+ + Prephenate -> 3-(4-hydroxyphenyl)pyruvate + CO2 + NADPH  (cytosol)
   Genes: OGQ_RS08575
   MetaNetX MNXR4403

5. L-Tyrosine Carboxy-Lyase, EC 4.1.1.25, 4.1.1.28
   H+ + L-tyrosine -> CO2 + Tyramine  (cytosol)
   Genes: 1138889.3.309.peg or 1138889.3.374.peg
   KEGG R00736; MetaNetX MNXR104990

Subsystem: Tyrosine metabolism